Mismatch repair - Heyndrickxia coagulans 36D1
KEGG pathway bag03430
Organism: Heyndrickxia coagulans 36D1 (Prokaryotes > Bacteria > Bacilli > Heyndrickxia)
Derived from the reference map by orthology, which does not show that the pathway is active here.
Class: Genetic Information Processing > Replication and repair

Genes:
  Bcoa_3313: DNA mismatch repair protein MutS [K03555]
  Bcoa_2575: MutS2 family protein [K07456]
  Bcoa_3312: DNA mismatch repair protein MutL [K03572]
  Bcoa_0932: hypothetical protein [K03657; EC 5.6.2.4]
  Bcoa_1625: UvrD/REP helicase [K03657; EC 5.6.2.4]
  Bcoa_1883: UvrD/REP helicase [K03657; EC 5.6.2.4]
  Bcoa_2859: exodeoxyribonuclease VII, large subunit [K03601; EC 3.1.11.6]
  Bcoa_2860: exodeoxyribonuclease VII, small subunit [K03602; EC 3.1.11.6]
  Bcoa_2672: single-stranded-DNA-specific exonuclease RecJ [K07462; EC 3.1.-.-]
  Bcoa_1304: single-strand binding protein [K03111]
  Bcoa_1474: single-strand binding protein [K03111]
  Bcoa_2512: DNA polymerase III, alpha subunit [K02337; EC 2.7.7.7]
  Bcoa_0019: DNA polymerase III, alpha subunit [K03763; EC 2.7.7.7]
  Bcoa_1283: DNA polymerase III, beta subunit [K02338; EC 2.7.7.7]
  Bcoa_1206: DNA polymerase III, subunits gamma and tau [K02343; EC 2.7.7.7]
  Bcoa_2754: DNA polymerase III, delta subunit [K02340; EC 2.7.7.7]
  Bcoa_1269: DNA polymerase III, delta prime subunit [K02341; EC 2.7.7.7]
  Bcoa_1626: DNA ligase, NAD-dependent [K01972; EC 6.5.1.2]
